NCI_H226 (SysBioChalmers/EnzymeConstrained_humanModels): Fatty acid desaturation (even-chain)
Organism: Homo sapiens
12 reactions and 5 genes.

1. Stearoyl Coenzyme A 9-Desaturase, EC 1.14.19.1
   H+ + myristoyl-CoA + NADPH + O2 => (9E)-tetradecenoyl-CoA + 2 H2O + NADP+  (cytosol)
   Genes: SCD or SCD5

2. Stearoyl Coenzyme A 9-Desaturase, EC 1.14.19.1
   H+ + myristoyl-CoA + NADPH + O2 => (7Z)-tetradecenoyl-CoA + 2 H2O + NADP+  (cytosol)
   Genes: SCD or SCD5

3. Stearoyl Coenzyme A 9-Desaturase, EC 1.14.19.1
   H+ + myristoyl-CoA + NADPH + O2 => 5-tetradecenoyl-CoA + 2 H2O + NADP+  (cytosol)
   Genes: SCD or SCD5

4. HMR_2286, EC 1.14.19.1
   H+ + NADPH + O2 + palmitoyl-CoA => 2 H2O + NADP+ + palmitoleoyl-CoA  (cytosol)
   Genes: SCD or SCD5

5. Stearoyl Coenzyme A 9-Desaturase, EC 1.14.19.1
   H+ + NADPH + O2 + palmitoyl-CoA => 7-hexadecenoyl-CoA + 2 H2O + NADP+  (cytosol)
   Genes: SCD or SCD5

6. Stearoyl Coenzyme A 9-Desaturase, EC 1.14.19.1
   H+ + NADPH + O2 + stearoyl-CoA => (13Z)-octadecenoyl-CoA + 2 H2O + NADP+  (cytosol)
   Genes: SCD or SCD5

7. Stearoyl Coenzyme A 9-Desaturase, EC 1.14.19.1
   H+ + NADPH + O2 + stearoyl-CoA => cis-vaccenoyl-CoA + 2 H2O + NADP+  (cytosol)
   Genes: SCD or SCD5

8. HMR_2294, EC 1.14.19.1
   H+ + NADPH + O2 + stearoyl-CoA => 2 H2O + NADP+ + oleoyl-CoA  (cytosol)
   Genes: SCD or SCD5

9. HMR 2359, EC 1.14.19.-
   H+ + NADPH + O2 + oleoyl-CoA => (6Z,9Z)-octadecadienoyl-CoA + 2 H2O + NADP+  (cytosol)
   Genes: FADS2 or FADS1 or FADS3

10. Stearoyl Coenzyme A 9-Desaturase, EC 1.14.19.1
   H+ + NADPH + O2 + stearoyl-CoA => (9E)-octadecenoyl-CoA + 2 H2O + NADP+  (cytosol)
   Genes: SCD or SCD5

11. Stearoyl Coenzyme A 9-Desaturase, EC 1.14.19.1
   H+ + NADPH + O2 + stearoyl-CoA => (7Z)-octadecenoyl-CoA + 2 H2O + NADP+  (cytosol)
   Genes: SCD or SCD5

12. HMR 2365, EC 1.14.19.-
   (8Z,11Z)-eicosadienoyl-CoA + H+ + NADPH + O2 => (5Z,8Z,11Z)-eicosatrienoyl-CoA + 2 H2O + NADP+  (cytosol)
   Genes: FADS2 or FADS1 or FADS3

Genes: SCD, SCD5, FADS2, FADS1, FADS3